One subsystem of KBase model GCF_000015285.1, a genome-scale metabolic model of Psychromonas ingrahamii 37: 13 reactions and 17 genes.
The model file names no subsystems; reactions are grouped by the subsystem or pathway that their identifiers have in BiGG, VMH, KEGG or MetaCyc, so a group may be only a fragment of its pathway.

reaction | equation | compartment | EC | gene rule | PMID
phosphate:oxaloacetate carboxy-lyase (adding phosphate;phosphoenolpyruvate-forming) | Phosphate + Oxaloacetate + H+ ⇌ H2O + CO2 + Phosphoenolpyruvate | cytosol | 4.1.1.31 | PING_RS01205 | -
ATP:pyruvate,phosphate phosphotransferase | ATP + Phosphate + Pyruvate ⇌ PPi + AMP + Phosphoenolpyruvate + 2 H+ | cytosol | 2.7.9.1 | PING_RS14245 | -
oxaloacetate carboxy-lyase (pyruvate-forming) | Oxaloacetate + H+ → CO2 + Pyruvate | cytosol | 1.1.1.38, 1.1.1.40, 4.1.1.112 | PING_RS17420 or PING_RS17415 or PING_RS17410 | -
(R)-Lactate:ferricytochrome-c 2-oxidoreductase | 2 Cytochrome c3+ + D-Lactate ⇌ Pyruvate + 2 H+ + 2 Cytochrome c2+ | cytosol | 1.1.2.4 | PING_RS00525 | -
(R)-Lactate:NAD+ oxidoreductase | NAD + D-Lactate ⇌ NADH + Pyruvate + H+ | cytosol | 1.1.1.28 | PING_RS00525 | -
(S)-Lactate:ferricytochrome-c 2-oxidoreductase | 2 Cytochrome c3+ + L-Lactate ⇌ Pyruvate + 2 H+ + 2 Cytochrome c2+ | cytosol | 1.1.2.3 | PING_RS12315 | -
Acetyl-CoA:formate C-acetyltransferase | Acetyl-CoA + Formate ⇌ CoA + Pyruvate | cytosol | 2.3.1.54 | PING_RS17065 or PING_RS17070 | -
(S)-lactaldehyde:NAD+ oxidoreductase | H2O + NAD + L-Lactaldehyde ⇌ NADH + 2 H+ + L-Lactate | cytosol | 1.2.1.-, 1.2.1.21, 1.2.1.22 | PING_RS11000 | -
Acetyl phosphate phosphohydrolase | H2O + Acetylphosphate → Phosphate + Acetate + H+ | cytosol | 3.6.1.7 | PING_RS11255 | -
(R)-S-Lactoylglutathione hydrolase | H2O + (R)-S-Lactoylglutathione → GSH + H+ + D-Lactate | cytosol | 3.1.2.6 | PING_RS02620 | -
(R)-S-Lactoylglutathione methylglyoxal-lyase (isomerizing) | (R)-S-Lactoylglutathione ⇌ GSH + 2-Oxopropanal | cytosol | 4.4.1.5 | PING_RS11590 and PING_RS00905 | -
acetyl-CoA:glyoxylate C-acetyltransferase (thioester-hydrolysing, carboxymethyl-forming) | H2O + Acetyl-CoA + Glyoxalate → CoA + H+ + L-Malate | cytosol | 2.3.3.9, 4.1.3.2 | PING_RS01635 | -
(S)-malate:NAD+ oxidoreductase (decarboxylating) | NAD + L-Malate → NADH + CO2 + Pyruvate | cytosol | 1.1.1.38, 1.1.1.39 | PING_RS09115 and PING_RS02820 | -

Subsystem: Pyruvate metabolism